One subsystem of ecoli_ac (vandanparmar/PartIIIProject), a genome-scale metabolic model of an organism or community that the file does not name: 134 reactions.
The model file names no subsystems; reactions are grouped by the subsystem or pathway that their identifiers have in BiGG, VMH, KEGG or MetaCyc, so a group may be only a fragment of its pathway.

1. 3-oxoacyl-[acyl-carrier-protein] reductase (n-C4:0), EC 1.1.1.100
   H+ + Nicotinamide adenine dinucleotide phosphate - reduced + Acetoacetyl-ACP ⇌ Nicotinamide adenine dinucleotide phosphate + (3R)-3-Hydroxyacyl-[acyl-carrier protein]  (cytosol)

2. 3-hydroxyacyl-[acyl-carrier-protein] dehydratase (n-C4:0), EC 4.2.1.58
   (3R)-3-Hydroxyacyl-[acyl-carrier protein] → H2O + But-2-enoyl-[acyl-carrier protein]  (cytosol)

3. Enoyl-[acyl-carrier-protein] reductase (NADH) (n-C4:0), EC 2.3.1.-
   H+ + Nicotinamide adenine dinucleotide - reduced + But-2-enoyl-[acyl-carrier protein] → Nicotinamide adenine dinucleotide + Butyryl-ACP (n-C4:0ACP)  (cytosol)

4. 3-oxoacyl-[acyl-carrier-protein] synthase (n-C6:0), EC 2.3.1.86
   H+ + Malonyl-[acyl-carrier protein] + Butyryl-ACP (n-C4:0ACP) → 3-Oxohexanoyl-[acyl-carrier protein] + ACP + CO2  (cytosol)

5. 3-oxoacyl-[acyl-carrier-protein] reductase (n-C6:0), EC 1.1.1.100, 2.3.1.-, 2.3.1.85
   H+ + Nicotinamide adenine dinucleotide phosphate - reduced + 3-Oxohexanoyl-[acyl-carrier protein] ⇌ Nicotinamide adenine dinucleotide phosphate + (R)-3-Hydroxyhexanoyl-[acyl-carrier protein]  (cytosol)

6. 3-hydroxyacyl-[acyl-carrier-protein] dehydratase (n-C6:0), EC 2.3.1.-, 2.3.1.85, 2.3.1.86
   (R)-3-Hydroxyhexanoyl-[acyl-carrier protein] → H2O + Trans-Hex-2-enoyl-[acyl-carrier protein]  (cytosol)

7. Enoyl-[acyl-carrier-protein] reductase (NADH) (n-C6:0), EC 2.3.1.-
   H+ + Nicotinamide adenine dinucleotide - reduced + Trans-Hex-2-enoyl-[acyl-carrier protein] → Nicotinamide adenine dinucleotide + Hexanoyl-ACP (n-C6:0ACP)  (cytosol)

8. 3-oxoacyl-[acyl-carrier-protein] synthase (n-C8:0), EC 2.3.1.86
   H+ + Malonyl-[acyl-carrier protein] + Hexanoyl-ACP (n-C6:0ACP) → 3-Oxooctanoyl-[acyl-carrier protein] + ACP + CO2  (cytosol)

9. 3-oxoacyl-[acyl-carrier-protein] reductase (n-C8:0), EC 1.1.1.100, 2.3.1.-, 2.3.1.85
   H+ + Nicotinamide adenine dinucleotide phosphate - reduced + 3-Oxooctanoyl-[acyl-carrier protein] ⇌ Nicotinamide adenine dinucleotide phosphate + (R)-3-Hydroxyoctanoyl-[acyl-carrier protein]  (cytosol)

10. 3-hydroxyacyl-[acyl-carrier-protein] dehydratase (n-C8:0), EC 2.3.1.-, 2.3.1.85, 2.3.1.86
   (R)-3-Hydroxyoctanoyl-[acyl-carrier protein] → H2O + Trans-Oct-2-enoyl-[acyl-carrier protein]  (cytosol)

11. Enoyl-[acyl-carrier-protein] reductase (NADH) (n-C8:0), EC 2.3.1.-
   H+ + Nicotinamide adenine dinucleotide - reduced + Trans-Oct-2-enoyl-[acyl-carrier protein] → Nicotinamide adenine dinucleotide + Octanoyl-ACP (n-C8:0ACP)  (cytosol)

12. 3-oxoacyl-[acyl-carrier-protein] synthase (n-C10:0), EC 2.3.1.86
   H+ + Malonyl-[acyl-carrier protein] + Octanoyl-ACP (n-C8:0ACP) → 3-Oxodecanoyl-[acyl-carrier protein] + ACP + CO2  (cytosol)

13. 3-oxoacyl-[acyl-carrier-protein] reductase (n-C10:0), EC 1.1.1.100, 2.3.1.-, 2.3.1.85
   H+ + Nicotinamide adenine dinucleotide phosphate - reduced + 3-Oxodecanoyl-[acyl-carrier protein] ⇌ Nicotinamide adenine dinucleotide phosphate + (R)-3-Hydroxydecanoyl-[acyl-carrier protein]  (cytosol)

14. 3-hydroxyacyl-[acyl-carrier-protein] dehydratase (n-C10:0), EC 2.3.1.-, 2.3.1.85, 2.3.1.86
   (R)-3-Hydroxydecanoyl-[acyl-carrier protein] → H2O + Trans-Dec-2-enoyl-[acyl-carrier protein]  (cytosol)

15. Enoyl-[acyl-carrier-protein] reductase (NADH) (n-C10:0), EC 2.3.1.-
   H+ + Nicotinamide adenine dinucleotide - reduced + Trans-Dec-2-enoyl-[acyl-carrier protein] → Nicotinamide adenine dinucleotide + Decanoyl-ACP (n-C10:0ACP)  (cytosol)

16. 3-oxoacyl-[acyl-carrier-protein] synthase (n-C12:0), EC 2.3.1.86
   H+ + Malonyl-[acyl-carrier protein] + Decanoyl-ACP (n-C10:0ACP) → 3-Oxododecanoyl-[acyl-carrier protein] + ACP + CO2  (cytosol)

17. 3-oxoacyl-[acyl-carrier-protein] reductase (n-C12:0), EC 1.1.1.100, 2.3.1.-, 2.3.1.85
   H+ + Nicotinamide adenine dinucleotide phosphate - reduced + 3-Oxododecanoyl-[acyl-carrier protein] ⇌ Nicotinamide adenine dinucleotide phosphate + (R)-3-Hydroxydodecanoyl-[acyl-carrier protein]  (cytosol)

18. 3-hydroxyacyl-[acyl-carrier-protein] dehydratase (n-C12:0), EC 2.3.1.-, 2.3.1.85, 2.3.1.86
   (R)-3-Hydroxydodecanoyl-[acyl-carrier protein] → H2O + Trans-Dodec-2-enoyl-[acyl-carrier protein]  (cytosol)

19. Enoyl-[acyl-carrier-protein] reductase (NADH) (n-C12:0), EC 2.3.1.-
   H+ + Nicotinamide adenine dinucleotide - reduced + Trans-Dodec-2-enoyl-[acyl-carrier protein] → Nicotinamide adenine dinucleotide + Dodecanoyl-ACP (n-C12:0ACP)  (cytosol)

20. 3-oxoacyl-[acyl-carrier-protein] synthase (n-C14:0), EC 2.3.1.86
   H+ + Malonyl-[acyl-carrier protein] + Dodecanoyl-ACP (n-C12:0ACP) → 3-Oxotetradecanoyl-[acyl-carrier protein] + ACP + CO2  (cytosol)

21. 3-oxoacyl-[acyl-carrier-protein] reductase (n-C14:0), EC 1.1.1.100, 2.3.1.-, 2.3.1.85
   H+ + Nicotinamide adenine dinucleotide phosphate - reduced + 3-Oxotetradecanoyl-[acyl-carrier protein] ⇌ Nicotinamide adenine dinucleotide phosphate + (R)-3-Hydroxytetradecanoyl-[acyl-carrier protein]  (cytosol)

22. 3-hydroxyacyl-[acyl-carrier-protein] dehydratase (n-C14:0), EC 2.3.1.-, 2.3.1.85, 2.3.1.86
   (R)-3-Hydroxytetradecanoyl-[acyl-carrier protein] → H2O + Trans-Tetradec-2-enoyl-[acyl-carrier protein]  (cytosol)

23. Enoyl-[acyl-carrier-protein] reductase (NADH) (n-C14:0), EC 2.3.1.-
   H+ + Nicotinamide adenine dinucleotide - reduced + Trans-Tetradec-2-enoyl-[acyl-carrier protein] → Nicotinamide adenine dinucleotide + Myristoyl-ACP (n-C14:0ACP)  (cytosol)

24. 3-oxoacyl-[acyl-carrier-protein] synthase (n-C16:0), EC 2.3.1.86
   H+ + Malonyl-[acyl-carrier protein] + Myristoyl-ACP (n-C14:0ACP) → 3-Oxohexadecanoyl-[acyl-carrier protein] + ACP + CO2  (cytosol)

25. 3-oxoacyl-[acyl-carrier-protein] reductase (n-C16:0), EC 1.1.1.100, 2.3.1.-, 2.3.1.85
   H+ + Nicotinamide adenine dinucleotide phosphate - reduced + 3-Oxohexadecanoyl-[acyl-carrier protein] ⇌ Nicotinamide adenine dinucleotide phosphate + R-3-hydroxypalmitoyl-[acyl-carrier protein]  (cytosol)

26. 3-hydroxyacyl-[acyl-carrier-protein] dehydratase (n-C16:0), EC 2.3.1.-, 2.3.1.85, 2.3.1.86
   R-3-hydroxypalmitoyl-[acyl-carrier protein] → H2O + Trans-Hexadec-2-enoyl-[acyl-carrier protein]  (cytosol)

27. Enoyl-[acyl-carrier-protein] reductase (NADH) (n-C16:0), EC 1.3.1.9
   H+ + Nicotinamide adenine dinucleotide - reduced + Trans-Hexadec-2-enoyl-[acyl-carrier protein] → Nicotinamide adenine dinucleotide + Palmitoyl-ACP (n-C16:0ACP)  (cytosol)

28. 3-oxoacyl-[acyl-carrier-protein] synthase (n-C18:0), EC 2.3.1.41
   H+ + Malonyl-[acyl-carrier protein] + Palmitoyl-ACP (n-C16:0ACP) → 3-Oxooctadecanoyl-[acyl-carrier protein] + ACP + CO2  (cytosol)

29. 3-oxoacyl-[acyl-carrier-protein] reductase (n-C18:0), EC 1.1.1.100
   H+ + Nicotinamide adenine dinucleotide phosphate - reduced + 3-Oxooctadecanoyl-[acyl-carrier protein] ⇌ Nicotinamide adenine dinucleotide phosphate + (R)-3-Hydroxyoctadecanoyl-[acyl-carrier protein]  (cytosol)

30. 3-hydroxyacyl-[acyl-carrier-protein] dehydratase (n-C18:0), EC 2.3.1.-, 4.2.1.-, 4.2.1.61
   (R)-3-Hydroxyoctadecanoyl-[acyl-carrier protein] → H2O + Trans-octadec-2-enoyl-[acyl-carrier protein]  (cytosol)

31. Enoyl-[acyl-carrier-protein] reductase (NADH) (n-C18:0), EC 1.3.1.9
   H+ + Nicotinamide adenine dinucleotide - reduced + Trans-octadec-2-enoyl-[acyl-carrier protein] → Nicotinamide adenine dinucleotide + Octadecanoyl-ACP (n-C18:0ACP)  (cytosol)

32. Enoyl-[acyl-carrier-protein] reductase (NADPH) (n-C18:0), EC 1.3.1.10
   H+ + Nicotinamide adenine dinucleotide phosphate - reduced + Trans-octadec-2-enoyl-[acyl-carrier protein] → Nicotinamide adenine dinucleotide phosphate + Octadecanoyl-ACP (n-C18:0ACP)  (cytosol)

33. Acyl-[acyl-carrier-protein] synthetase (n-C14:0), EC 6.2.1.20
   ATP C10H12N5O13P3 + Tetradecanoate (n-C14:0) + ACP → AMP C10H12N5O7P + Diphosphate + Myristoyl-ACP (n-C14:0ACP)  (cytosol)

34. Fatty-acyl-ACP hydrolase, EC 3.1.2.14
   H2O + Myristoyl-ACP (n-C14:0ACP) → H+ + Tetradecanoate (n-C14:0) + ACP  (cytosol)

35. Acyl-[acyl-carrier-protein] synthetase  (n-C14:1), EC 6.2.1.20
   ATP C10H12N5O13P3 + Tetradecenoate (n-C14:1) + ACP → AMP C10H12N5O7P + Diphosphate + Cis-tetradec-7-enoyl-[acyl-carrier protein] (n-C14:1)  (cytosol)

36. 3-oxoacyl-[acyl-carrier-protein] synthase (n-C16:1), EC 2.3.1.41
   H+ + Malonyl-[acyl-carrier protein] + Cis-tetradec-7-enoyl-[acyl-carrier protein] (n-C14:1) → 3-oxo-cis-palm-9-eoyl-[acyl-carrier protein] + ACP + CO2  (cytosol)

37. 3-oxoacyl-[acyl-carrier-protein] reductase (n-C16:1), EC 1.1.1.100
   H+ + Nicotinamide adenine dinucleotide phosphate - reduced + 3-oxo-cis-palm-9-eoyl-[acyl-carrier protein] → Nicotinamide adenine dinucleotide phosphate + (R)-3-hydroxy-cis-palm-9-eoyl-[acyl-carrier protein]  (cytosol)

38. 3-hydroxyacyl-[acyl-carrier-protein] dehydratase (n-C16:1), EC 4.2.1.61
   (R)-3-hydroxy-cis-palm-9-eoyl-[acyl-carrier protein] → H2O + Trans-3-cis-9-palmitoleoyl-[acyl-carrier protein]  (cytosol)

39. Enoyl-[acyl-carrier-protein] reductase (NADH) (n-C16:1), EC 1.3.1.9
   H+ + Nicotinamide adenine dinucleotide - reduced + Trans-3-cis-9-palmitoleoyl-[acyl-carrier protein] → Nicotinamide adenine dinucleotide + Cis-hexadec-9-enoyl-[acyl-carrier protein] (n-C16:1)  (cytosol)

40. 3-oxoacyl-[acyl-carrier-protein] synthase (n-C18:1), EC 2.3.1.179
   H+ + Malonyl-[acyl-carrier protein] + Cis-hexadec-9-enoyl-[acyl-carrier protein] (n-C16:1) → 3-oxo-cis-vacc-11-enoyl-[acyl-carrier protein] + ACP + CO2  (cytosol)

41. 3-oxoacyl-[acyl-carrier-protein] reductase (n-C18:1), EC 1.1.1.100
   H+ + Nicotinamide adenine dinucleotide phosphate - reduced + 3-oxo-cis-vacc-11-enoyl-[acyl-carrier protein] → Nicotinamide adenine dinucleotide phosphate + (R)-3-hydroxy-cis-vacc-11-enoyl-[acyl-carrier protein]  (cytosol)

42. 3-hydroxyacyl-[acyl-carrier-protein] dehydratase (n-C18:1), EC 4.2.1.61
   (R)-3-hydroxy-cis-vacc-11-enoyl-[acyl-carrier protein] → H2O + Trans-3-cis-11-vacceoyl-[acyl-carrier protein]  (cytosol)

43. Enoyl-[acyl-carrier-protein] reductase (NADH) (n-C18:1), EC 1.3.1.9
   H+ + Nicotinamide adenine dinucleotide - reduced + Trans-3-cis-11-vacceoyl-[acyl-carrier protein] → Nicotinamide adenine dinucleotide + Cis-octadec-11-enoyl-[acyl-carrier protein] (n-C18:1)  (cytosol)

44. Enoyl-[acyl-carrier-protein] reductase (NADPH) (n-C18:1), EC 1.3.1.10
   H+ + Nicotinamide adenine dinucleotide phosphate - reduced + Trans-3-cis-11-vacceoyl-[acyl-carrier protein] → Nicotinamide adenine dinucleotide phosphate + Cis-octadec-11-enoyl-[acyl-carrier protein] (n-C18:1)  (cytosol)

45. Acyl-[acyl-carrier-protein] synthetase  (n-C16:0), EC 6.2.1.20
   ATP C10H12N5O13P3 + Hexadecanoate (n-C16:0) + ACP → AMP C10H12N5O7P + Diphosphate + Palmitoyl-ACP (n-C16:0ACP)  (cytosol)

46. Fatty-acyl-ACP hydrolase, EC 3.1.2.14
   H2O + Palmitoyl-ACP (n-C16:0ACP) → H+ + Hexadecanoate (n-C16:0) + ACP  (cytosol)

47. Acyl-[acyl-carrier-protein] synthetase  (n-C16:1)
   ATP C10H12N5O13P3 + Hexadecenoate (n-C16:1) + ACP → AMP C10H12N5O7P + Diphosphate + Cis-hexadec-9-enoyl-[acyl-carrier protein] (n-C16:1)  (cytosol)

48. Fatty-acyl-ACP hydrolase, EC 3.1.2.14
   H2O + Cis-hexadec-9-enoyl-[acyl-carrier protein] (n-C16:1) → H+ + Hexadecenoate (n-C16:1) + ACP  (cytosol)

49. Acyl-[acyl-carrier-protein] synthetase  (n-C18:1)
   ATP C10H12N5O13P3 + Octadecenoate (n-C18:1) + ACP → AMP C10H12N5O7P + Diphosphate + Cis-octadec-11-enoyl-[acyl-carrier protein] (n-C18:1)  (cytosol)

50. Acyl-[acyl-carrier-protein] synthetase  (n-C18:0), EC 6.2.1.20
   ATP C10H12N5O13P3 + Octadecanoate (n-C18:0) + ACP → AMP C10H12N5O7P + Diphosphate + Octadecanoyl-ACP (n-C18:0ACP)  (cytosol)

51. Acyl-[acyl-carrier-protein] synthetase  (n-C12:0), EC 6.2.1.
   ATP C10H12N5O13P3 + Dodecanoate (n-C12:0) + ACP → AMP C10H12N5O7P + Diphosphate + Dodecanoyl-ACP (n-C12:0ACP)  (cytosol)

52. Fatty-acyl-ACP hydrolase, EC 3.1.2.21
   H2O + Dodecanoyl-ACP (n-C12:0ACP) → H+ + Dodecanoate (n-C12:0) + ACP  (cytosol)

53. Acyl-[acyl-carrier-protein] synthetase  (n-C10:0), EC 6.2.1.20
   ATP C10H12N5O13P3 + ACP + Decanoate (n-C10:0) → AMP C10H12N5O7P + Diphosphate + Decanoyl-ACP (n-C10:0ACP)  (cytosol)

54. Fatty-acyl-ACP hydrolase, EC 3.1.2.21
   H2O + Decanoyl-ACP (n-C10:0ACP) → H+ + ACP + Decanoate (n-C10:0)  (cytosol)

55. Acyl-[acyl-carrier-protein] synthetase  (n-C8:0), EC 6.2.1.
   ATP C10H12N5O13P3 + ACP + Octanoate (n-C8:0) → AMP C10H12N5O7P + Diphosphate + Octanoyl-ACP (n-C8:0ACP)  (cytosol)

56. Fatty-acyl-ACP hydrolase, EC 3.1.2.21
   H2O + Octanoyl-ACP (n-C8:0ACP) → H+ + ACP + Octanoate (n-C8:0)  (cytosol)

57. Enoyl-[acyl-carrier-protein] reductase (NADPH) (n-C16:1), EC 1.3.1.10
   H+ + Nicotinamide adenine dinucleotide phosphate - reduced + Trans-3-cis-9-palmitoleoyl-[acyl-carrier protein] → Nicotinamide adenine dinucleotide phosphate + Cis-hexadec-9-enoyl-[acyl-carrier protein] (n-C16:1)  (cytosol)

58. Fatty-acyl-ACP hydrolase, EC 3.1.2.14
   H2O + Cis-tetradec-7-enoyl-[acyl-carrier protein] (n-C14:1) → H+ + Tetradecenoate (n-C14:1) + ACP  (cytosol)

59. Enoyl-[acyl-carrier-protein] reductase (NADPH) (n-C16:0), EC 1.3.1.10
   H+ + Nicotinamide adenine dinucleotide phosphate - reduced + Trans-Hexadec-2-enoyl-[acyl-carrier protein] → Nicotinamide adenine dinucleotide phosphate + Palmitoyl-ACP (n-C16:0ACP)  (cytosol)

60. Enoyl-[acyl-carrier-protein] reductase (NADPH) (n-C14:0), EC 2.3.1.86
   H+ + Nicotinamide adenine dinucleotide phosphate - reduced + Trans-Tetradec-2-enoyl-[acyl-carrier protein] → Nicotinamide adenine dinucleotide phosphate + Myristoyl-ACP (n-C14:0ACP)  (cytosol)

61. Enoyl-[acyl-carrier-protein] reductase (NADPH) (n-C12:0), EC 2.3.1.86
   H+ + Nicotinamide adenine dinucleotide phosphate - reduced + Trans-Dodec-2-enoyl-[acyl-carrier protein] → Nicotinamide adenine dinucleotide phosphate + Dodecanoyl-ACP (n-C12:0ACP)  (cytosol)

62. Enoyl-[acyl-carrier-protein] reductase (NADPH) (n-C10:0), EC 2.3.1.86
   H+ + Nicotinamide adenine dinucleotide phosphate - reduced + Trans-Dec-2-enoyl-[acyl-carrier protein] → Nicotinamide adenine dinucleotide phosphate + Decanoyl-ACP (n-C10:0ACP)  (cytosol)

63. Trans-2-decenoyl-ACP isomerase
   Trans-Dec-2-enoyl-[acyl-carrier protein] ⇌ Cis-dec-3-enoyl-[acyl-carrier protein] (n-C10:1)  (cytosol)

64. 3-oxoacyl-[acyl-carrier-protein] synthase (n-C12:1), EC 2.3.1.41
   H+ + Malonyl-[acyl-carrier protein] + Cis-dec-3-enoyl-[acyl-carrier protein] (n-C10:1) → 3-oxo-cis-dodec-5-enoyl-[acyl-carrier protein] + ACP + CO2  (cytosol)

65. 3-oxoacyl-[acyl-carrier-protein] reductase (n-C12:1), EC 1.1.1.100
   H+ + Nicotinamide adenine dinucleotide phosphate - reduced + 3-oxo-cis-dodec-5-enoyl-[acyl-carrier protein] → Nicotinamide adenine dinucleotide phosphate + (R)-3-hydroxy-cis-dodec-5-enoyl-[acyl-carrier protein]  (cytosol)

66. 3-hydroxyacyl-[acyl-carrier-protein] dehydratase (n-C12:1), EC 4.2.1.61
   (R)-3-hydroxy-cis-dodec-5-enoyl-[acyl-carrier protein] → H2O + Trans-3-cis-5-dodecenoyl-[acyl-carrier protein]  (cytosol)

67. Enoyl-[acyl-carrier-protein] reductase (NADH) (n-C12:1), EC 1.3.1.9
   H+ + Nicotinamide adenine dinucleotide - reduced + Trans-3-cis-5-dodecenoyl-[acyl-carrier protein] → Nicotinamide adenine dinucleotide + Cis-dodec-5-enoyl-[acyl-carrier protein] (n-C12:1)  (cytosol)

68. 3-oxoacyl-[acyl-carrier-protein] synthase (n-C14:1), EC 2.3.1.41
   H+ + Malonyl-[acyl-carrier protein] + Cis-dodec-5-enoyl-[acyl-carrier protein] (n-C12:1) → 3-oxo-cis-myristol-7-eoyl-[acyl-carrier protein] + ACP + CO2  (cytosol)

69. 3-oxoacyl-[acyl-carrier-protein] reductase (n-C14:1), EC 1.1.1.100
   H+ + Nicotinamide adenine dinucleotide phosphate - reduced + 3-oxo-cis-myristol-7-eoyl-[acyl-carrier protein] → Nicotinamide adenine dinucleotide phosphate + (R)-3-hydroxy-cis-myristol-7-eoyl-[acyl-carrier protein]  (cytosol)

70. 3-hydroxyacyl-[acyl-carrier-protein] dehydratase (n-C14:1), EC 4.2.1.61
   (R)-3-hydroxy-cis-myristol-7-eoyl-[acyl-carrier protein] → H2O + Trans-3-cis-7-myristoleoyl-[acyl-carrier protein]  (cytosol)

71. Enoyl-[acyl-carrier-protein] reductase (NADH) (n-C14:1), EC 1.3.1.9
   H+ + Nicotinamide adenine dinucleotide - reduced + Trans-3-cis-7-myristoleoyl-[acyl-carrier protein] → Nicotinamide adenine dinucleotide + Cis-tetradec-7-enoyl-[acyl-carrier protein] (n-C14:1)  (cytosol)

72. Enoyl-[acyl-carrier-protein] reductase (NADPH) (n-C14:1), EC 1.3.1.10
   H+ + Nicotinamide adenine dinucleotide phosphate - reduced + Trans-3-cis-7-myristoleoyl-[acyl-carrier protein] → Nicotinamide adenine dinucleotide phosphate + Cis-tetradec-7-enoyl-[acyl-carrier protein] (n-C14:1)  (cytosol)

73. Enoyl-[acyl-carrier-protein] reductase (NADPH) (n-C12:1), EC 1.3.1.10
   H+ + Nicotinamide adenine dinucleotide phosphate - reduced + Trans-3-cis-5-dodecenoyl-[acyl-carrier protein] → Nicotinamide adenine dinucleotide phosphate + Cis-dodec-5-enoyl-[acyl-carrier protein] (n-C12:1)  (cytosol)

74. Enoyl-[acyl-carrier-protein] reductase (NADPH) (n-C8:0), EC 2.3.1.86
   H+ + Nicotinamide adenine dinucleotide phosphate - reduced + Trans-Oct-2-enoyl-[acyl-carrier protein] → Nicotinamide adenine dinucleotide phosphate + Octanoyl-ACP (n-C8:0ACP)  (cytosol)

75. Enoyl-[acyl-carrier-protein] reductase (NADPH) (n-C6:0), EC 2.3.1.86
   H+ + Nicotinamide adenine dinucleotide phosphate - reduced + Trans-Hex-2-enoyl-[acyl-carrier protein] → Nicotinamide adenine dinucleotide phosphate + Hexanoyl-ACP (n-C6:0ACP)  (cytosol)

76. Enoyl-[acyl-carrier-protein] reductase (NADPH) (n-C4:0), EC 2.3.1.86
   H+ + Nicotinamide adenine dinucleotide phosphate - reduced + But-2-enoyl-[acyl-carrier protein] → Nicotinamide adenine dinucleotide phosphate + Butyryl-ACP (n-C4:0ACP)  (cytosol)

77. D-alanine-D-alanine ligase (reversible), EC 6.3.2.4
   ATP C10H12N5O13P3 + 2 ala-D ⇌ ADP C10H12N5O10P2 + H+ + Phosphate + D-Alanyl-D-alanine  (cytosol)

78. UDP-N-acetylmuramoyl-L-alanyl-D-glutamyl-meso-2,6-diaminopimeloyl-D-alanyl-D-alanine synthetase, EC 6.3.2.10
   ATP C10H12N5O13P3 + D-Alanyl-D-alanine + UDP-N-acetylmuramoyl-L-alanyl-D-gamma-glutamyl-meso-2,6-diaminopimelate → ADP C10H12N5O10P2 + H+ + Phosphate + UDP-N-acetylmuramoyl-L-alanyl-D-glutamyl-meso-2,6-diaminopimeloyl-D-alanyl-D-alanine  (cytosol)

79. Phospho-N-acetylmuramoyl-pentapeptide-transferase (meso-2,6-diaminopimelate), EC 2.7.8.13
   Undecaprenyl phosphate + UDP-N-acetylmuramoyl-L-alanyl-D-glutamyl-meso-2,6-diaminopimeloyl-D-alanyl-D-alanine → UMP C9H11N2O9P + Undecaprenyl-diphospho-N-acetylmuramoyl-L-alanyl-D-glutamyl-meso-2,6-diaminopimeloyl-D-alanyl-D-alanine  (cytosol)

80. UDP-N-acetylglucosamine-N-acetylmuramyl-(pentapeptide)pyrophosphoryl-undecaprenol N-acetylglucosamine transferase, EC 2.4.1.227
   UDP-N-acetyl-D-glucosamine + Undecaprenyl-diphospho-N-acetylmuramoyl-L-alanyl-D-glutamyl-meso-2,6-diaminopimeloyl-D-alanyl-D-alanine → H+ + UDP C9H11N2O12P2 + Undecaprenyl-diphospho-N-acetylmuramoyl-(N-acetylglucosamine)-L-ala-D-glu-meso-2,6-diaminopimeloyl-D-ala-D-ala  (cytosol)

81. Ethanolamine ammonia-lyase, EC 4.3.1.7
   Ethanolamine → Ammonium + Acetaldehyde  (cytosol)

82. Fatty-acid-CoA ligase (decanoate transport via vectoral Co-A coupling)
   ATP C10H12N5O13P3 [cytosol] + H+ [periplasm] + Coenzyme A [cytosol] + Decanoate (n-C10:0) [periplasm] → H+ [cytosol] + AMP C10H12N5O7P [cytosol] + Diphosphate [cytosol] + Decanoyl-CoA (n-C10:0CoA) [cytosol]

83. Fatty-acid-CoA thioesterase (decanoate), EC 3.1.2.2
   H2O + Decanoyl-CoA (n-C10:0CoA) → H+ + Coenzyme A + Decanoate (n-C10:0)  (cytosol)

84. Fatty-acid-CoA ligase (dodecanoate transport via vectoral Co-A coupling)
   ATP C10H12N5O13P3 [cytosol] + H+ [periplasm] + Coenzyme A [cytosol] + Dodecanoate (n-C12:0) [periplasm] → H+ [cytosol] + AMP C10H12N5O7P [cytosol] + Diphosphate [cytosol] + Dodecanoyl-CoA (n-C12:0CoA) [cytosol]

85. Fatty-acid-CoA thioesterase (dodecanoate), EC 3.1.2.2
   H2O + Dodecanoyl-CoA (n-C12:0CoA) → H+ + Dodecanoate (n-C12:0) + Coenzyme A  (cytosol)

86. Fatty-acid-CoA ligase (tetradecanoate transport via vectoral Co-A coupling)
   ATP C10H12N5O13P3 [cytosol] + H+ [periplasm] + Coenzyme A [cytosol] + Tetradecanoate (n-C14:0) [periplasm] → H+ [cytosol] + AMP C10H12N5O7P [cytosol] + Diphosphate [cytosol] + Tetradecanoyl-CoA (n-C14:0CoA) [cytosol]

87. Fatty-acid-CoA thioesterase (tetradecanoate), EC 3.1.2.2
   H2O + Tetradecanoyl-CoA (n-C14:0CoA) → H+ + Tetradecanoate (n-C14:0) + Coenzyme A  (cytosol)

88. Fatty-acid-CoA ligase (tetradecenoate transport via vectoral Co-A coupling)
   ATP C10H12N5O13P3 [cytosol] + H+ [periplasm] + Coenzyme A [cytosol] + Tetradecenoate (n-C14:1) [periplasm] → H+ [cytosol] + AMP C10H12N5O7P [cytosol] + Diphosphate [cytosol] + Tetradecenoyl-CoA (n-C14:1CoA) [cytosol]

89. Fatty-acid-CoA thioesterase (tetradecenoate)
   H2O + Tetradecenoyl-CoA (n-C14:1CoA) → H+ + Tetradecenoate (n-C14:1) + Coenzyme A  (cytosol)

90. Fatty-acid-CoA ligase (hexadecanoate transport via vectoral Co-A coupling)
   ATP C10H12N5O13P3 [cytosol] + H+ [periplasm] + Coenzyme A [cytosol] + Hexadecanoate (n-C16:0) [periplasm] → H+ [cytosol] + AMP C10H12N5O7P [cytosol] + Diphosphate [cytosol] + Palmitoyl-CoA (n-C16:0CoA) [cytosol]

91. Fatty-acid-CoA thioesterase (hexadecanoate), EC 3.1.2.2, 3.1.2.22
   H2O + Palmitoyl-CoA (n-C16:0CoA) → H+ + Hexadecanoate (n-C16:0) + Coenzyme A  (cytosol)

92. Fatty-acid-CoA ligase (hexadecenoate transport via vectoral Co-A coupling)
   ATP C10H12N5O13P3 [cytosol] + H+ [periplasm] + Coenzyme A [cytosol] + Hexadecenoate (n-C16:1) [periplasm] → H+ [cytosol] + AMP C10H12N5O7P [cytosol] + Diphosphate [cytosol] + Hexadecenoyl-CoA (n-C16:1CoA) [cytosol]

93. Fatty-acid-CoA thioesterase (hexadecenoate)
   H2O + Hexadecenoyl-CoA (n-C16:1CoA) → H+ + Hexadecenoate (n-C16:1) + Coenzyme A  (cytosol)

94. Fatty-acid-CoA ligase (octadecanoate transport via vectoral Co-A coupling)
   ATP C10H12N5O13P3 [cytosol] + H+ [periplasm] + Coenzyme A [cytosol] + Octadecanoate (n-C18:0) [periplasm] → H+ [cytosol] + AMP C10H12N5O7P [cytosol] + Diphosphate [cytosol] + Stearoyl-CoA (n-C18:0CoA) [cytosol]

95. Fatty-acid-CoA thioesterase (octadecanoate), EC 3.1.2.2
   H2O + Stearoyl-CoA (n-C18:0CoA) → H+ + Octadecanoate (n-C18:0) + Coenzyme A  (cytosol)

96. Fatty-acid-CoA ligase (octadecenoate transport via vectoral Co-A coupling)
   ATP C10H12N5O13P3 [cytosol] + H+ [periplasm] + Coenzyme A [cytosol] + Octadecenoate (n-C18:1) [periplasm] → H+ [cytosol] + AMP C10H12N5O7P [cytosol] + Diphosphate [cytosol] + Octadecenoyl-CoA (n-C18:1CoA) [cytosol]

97. Fatty-acid-CoA thioesterase (octadecenoate)
   H2O + Octadecenoyl-CoA (n-C18:1CoA) → H+ + Octadecenoate (n-C18:1) + Coenzyme A  (cytosol)

98. Fatty-acid-CoA ligase (hexanoate transport via vectoral Co-A coupling)
   ATP C10H12N5O13P3 [cytosol] + H+ [periplasm] + Coenzyme A [cytosol] + Hexanoate (n-C6:0) [periplasm] → H+ [cytosol] + AMP C10H12N5O7P [cytosol] + Diphosphate [cytosol] + Hexanoyl-CoA (n-C6:0CoA) [cytosol]

99. Fatty-acid-CoA thioesterase (hexanoate)
   H2O + Hexanoyl-CoA (n-C6:0CoA) → H+ + Coenzyme A + Hexanoate (n-C6:0)  (cytosol)

100. Fatty-acid-CoA ligase (octanoate transport via vectoral Co-A coupling)
   ATP C10H12N5O13P3 [cytosol] + H+ [periplasm] + Coenzyme A [cytosol] + Octanoate (n-C8:0) [periplasm] → H+ [cytosol] + AMP C10H12N5O7P [cytosol] + Diphosphate [cytosol] + Octanoyl-CoA (n-C8:0CoA) [cytosol]

101. Fatty-acid-CoA thioesterase (octanoate)
   H2O + Octanoyl-CoA (n-C8:0CoA) → H+ + Coenzyme A + Octanoate (n-C8:0)  (cytosol)

102. Glucosamine-1-phosphate N-acetyltransferase, EC 2.3.1.157, 2.3.1.4
   Acetyl-CoA + D-Glucosamine 1-phosphate → H+ + Coenzyme A + N-Acetyl-D-glucosamine 1-phosphate  (cytosol)

103. UDP-N-acetylglucosamine diphosphorylase, EC 2.7.7.23
   H+ + UTP C9H11N2O15P3 + N-Acetyl-D-glucosamine 1-phosphate → Diphosphate + UDP-N-acetyl-D-glucosamine  (cytosol)

104. UDP-N-acetylglucosamine:undecaprenylphosphate N-acetylglucosamine -1-phosphate transferase
   UDP-N-acetyl-D-glucosamine + Undecaprenyl phosphate → UMP C9H11N2O9P + Undecaprenyl diphospho N-acetyl-glucosamine  (cytosol)

105. UDP-N-acetyl-D-mannosaminuronic acid transferase, EC 2.4.1.180
   Undecaprenyl diphospho N-acetyl-glucosamine + UDP-N-acetyl-D-mannosaminouronate → H+ + Undecaprenyl-diphospho-N-acetylglucosamine-N-acetylmannosaminuronate + UDP C9H11N2O12P2  (cytosol)

106. DTDP-N-4-acetamido-4,6-dideoxy-D-galactose transferase, EC 2.4.1.325
   DTDP-4-acetamido-4,6-dideoxy-D-galactose + Undecaprenyl-diphospho-N-acetylglucosamine-N-acetylmannosaminuronate → H+ + DTDP C10H13N2O11P2 + Undecaprenyl-diphospho N-acetylglucosamine-N-acetylmannosaminuronate-N-acetamido-4,6-dideoxy-D-galactose  (cytosol)

107. UDP-N-acetylglucosamine 2-epimerase, EC 5.1.3.14
   UDP-N-acetyl-D-glucosamine ⇌ UDP-N-acetyl-D-mannosamine  (cytosol)

108. UDP-N-acetyl-D-mannosamine oxidoreductase, EC 1.1.1.336
   H2O + 2 Nicotinamide adenine dinucleotide + UDP-N-acetyl-D-mannosamine → 3 H+ + 2 Nicotinamide adenine dinucleotide - reduced + UDP-N-acetyl-D-mannosaminouronate  (cytosol)

109. UDP-N-acetylglucosamine 1-carboxyvinyltransferase, EC 2.5.1.7
   UDP-N-acetyl-D-glucosamine + Phosphoenolpyruvate → Phosphate + UDP-N-acetyl-3-O-(1-carboxyvinyl)-D-glucosamine  (cytosol)

110. UDP-N-acetylenolpyruvoylglucosamine reductase, EC 1.3.1.98
   H+ + Nicotinamide adenine dinucleotide phosphate - reduced + UDP-N-acetyl-3-O-(1-carboxyvinyl)-D-glucosamine → Nicotinamide adenine dinucleotide phosphate + UDP-N-acetylmuramate  (cytosol)

111. UDP-N-acetylmuramoyl-L-alanine synthetase, EC 6.3.2.8
   ATP C10H12N5O13P3 + ala-L + UDP-N-acetylmuramate → ADP C10H12N5O10P2 + H+ + Phosphate + UDP-N-acetylmuramoyl-L-alanine  (cytosol)

112. UDP-N-acetylmuramoyl-L-alanyl-D-glutamate synthetase, EC 6.3.2.9
   ATP C10H12N5O13P3 + glu-D + UDP-N-acetylmuramoyl-L-alanine → ADP C10H12N5O10P2 + H+ + Phosphate + UDP-N-acetylmuramoyl-L-alanyl-D-glutamate  (cytosol)

113. UDP-N-acetylmuramoyl-L-alanyl-D-glutamyl-meso-2,6-diaminopimelate synthetase, EC 6.3.2.13
   ATP C10H12N5O13P3 + Meso-2,6-Diaminoheptanedioate + UDP-N-acetylmuramoyl-L-alanyl-D-glutamate → ADP C10H12N5O10P2 + H+ + Phosphate + UDP-N-acetylmuramoyl-L-alanyl-D-gamma-glutamyl-meso-2,6-diaminopimelate  (cytosol)

114. Glucose-1-phosphate thymidylyltransferase, EC 2.7.7.24
   H+ + DTTP C10H13N2O14P3 + D-Glucose 1-phosphate → Diphosphate + DTDPglucose  (cytosol)

115. DTDPglucose 4,6-dehydratase, EC 4.2.1.46
   DTDPglucose → H2O + DTDP-4-dehydro-6-deoxy-D-glucose  (cytosol)

116. DTDP-4-amino-4,6-dideoxy-D-glucose transaminase, EC 2.6.1.59
   glu-L + DTDP-4-dehydro-6-deoxy-D-glucose → 2-Oxoglutarate + DTDP-4-amino-4,6-dideoxy-D-galactose  (cytosol)

117. DTDP-4-amino-4,6-dideoxy-D-glucose acetyltransferase, EC 2.3.1.210
   Acetyl-CoA + DTDP-4-amino-4,6-dideoxy-D-galactose → H+ + Coenzyme A + DTDP-4-acetamido-4,6-dideoxy-D-galactose  (cytosol)

118. DTDP-4-dehydrorhamnose 3,5-epimerase, EC 5.1.3.13
   DTDP-4-dehydro-6-deoxy-D-glucose → DTDP-4-dehydro-6-deoxy-L-mannose  (cytosol)

119. DTDP-4-dehydrorhamnose reductase, EC 1.1.1.133
   H+ + Nicotinamide adenine dinucleotide phosphate - reduced + DTDP-4-dehydro-6-deoxy-L-mannose → Nicotinamide adenine dinucleotide phosphate + DTDP-L-rhamnose  (cytosol)

120. UTP-glucose-1-phosphate uridylyltransferase (irreversible), EC 2.7.7.64, 2.7.7.9
   H+ + UTP C9H11N2O15P3 + D-Glucose 1-phosphate → Diphosphate + UDPglucose  (cytosol)

121. UDPglucose 6-dehydrogenase, EC 1.1.1.22
   H2O + 2 Nicotinamide adenine dinucleotide + UDPglucose → 3 H+ + 2 Nicotinamide adenine dinucleotide - reduced + UDP-D-glucuronate  (cytosol)

122. Glutamine-fructose-6-phosphate transaminase, EC 2.6.1.16
   gln-L + D-Fructose 6-phosphate → glu-L + D-Glucosamine 6-phosphate  (cytosol)

123. Phosphoglucosamine mutase, EC 5.4.2.10
   D-Glucosamine 1-phosphate ⇌ D-Glucosamine 6-phosphate  (cytosol)

124. Glutamate racemase, EC 5.1.1.3
   glu-D ⇌ glu-L  (cytosol)

125. Myo-inositol 1-phosphatase, EC 3.1.3.25
   H2O + mi1p-D → Phosphate + Myo-Inositol  (cytosol)

126. Undecaprenyl-diphosphatase
   H2O + Undecaprenyl diphosphate → H+ + Phosphate + Undecaprenyl phosphate  (cytosol)

127. Undecaprenyl-diphosphatase (periplasm)
   H2O + Undecaprenyl diphosphate → H+ + Phosphate + Undecaprenyl phosphate  (periplasm)

128. UDPgalactopyranose mutase, EC 5.4.99.9
   UDPgalactose → UDP-D-galacto-1,4-furanose  (cytosol)

129. GDP-4-dehydro-6-deoxy-D-mannose epimerase, EC 5
   GDP-4-dehydro-6-deoxy-D-mannose → GDP-4-oxo-L-fucose  (cytosol)

130. GDP-4-oxo-L-fucose reductase, EC 1.1.1.271
   H+ + Nicotinamide adenine dinucleotide phosphate - reduced + GDP-4-oxo-L-fucose → Nicotinamide adenine dinucleotide phosphate + GDP-L-fucose  (cytosol)

131. GDP-mannose mannosyl hydrolase
   H2O + GDP-D-mannose → H+ + GDP C10H12N5O11P2 + D-Mannose  (cytosol)

132. GDP-mannose phyrophosphatase, EC 3.6.1.-, 3.6.1.21
   H2O + GDP-D-mannose → 2 H+ + GMP C10H12N5O8P + D-Mannose 1-phosphate  (cytosol)

133. Mannose-1-phosphate guanylyltransferase (GDP), EC 2.7.7.22
   H+ + GDP C10H12N5O11P2 + D-Mannose 1-phosphate → Phosphate + GDP-D-mannose  (cytosol)

134. GDP-D-mannose dehydratase, EC 4.2.1.47
   GDP-D-mannose → H2O + GDP-4-dehydro-6-deoxy-D-mannose  (cytosol)

Subsystem: Cell Envelope Biosynthesis